Starch and sucrose metabolism in an organism or community that the file does not name
Subsystem of Lactobacillus_SEED_model (SizheQiu/MetaStLbCom), a genome-scale metabolic model of an organism or community that the file does not name. It holds 6 reactions and 7 genes.
The model file names no subsystems; reactions are grouped by the subsystem or pathway that their identifiers have in BiGG, VMH, KEGG or MetaCyc, so a group may be only a fragment of its pathway.

1. maltose glucohydrolase (rxn00022_c0), EC 3.2.1.20
   H2O + Maltose → 2 D-Glucose  (cytosol_0)
   Genes: s1_NODE_2_length_151384_cov_13.408719_39 or s1_NODE_2_length_151384_cov_13.408719_42

2. cellobiose glucohydrolase (rxn00020_c0), EC 3.2.1.21
   H2O + CELB → 2 beta-D-Glucose  (cytosol_0)
   Genes: s1_NODE_21_length_19054_cov_14.796174_22

3. Maltose-6'-phosphate 6-phosphoglucohydrolase (rxn00607_c0), EC 3.2.1.122
   H2O + maltose-6-phosphate → D-Glucose + D-glucose-6-phosphate  (cytosol_0)
   Genes: s1_NODE_19_length_25630_cov_12.448910_15

4. cellobiose glucohydrolase (rxn00222_c0), EC 3.2.1.21, 3.2.1.74
   H2O + CELB → 2 D-Glucose  (cytosol_0)
   Genes: s1_NODE_21_length_19054_cov_14.796174_22

5. sucrose phosphate alpha D glucosyltransferase (rxn00577_c0), EC 2.4.1.7
   Phosphate + Sucrose ⇌ D-Fructose + Glucose-1-phosphate  (cytosol_0)
   Genes: s1_NODE_21_length_19054_cov_14.796174_13

6. 3 phospho D glyceroyl phosphate alpha D glucose 1 phosphate 6 phosphotransferase (rxn01215_c0), EC 2.7.1.106
   H+ + Glucose-1-phosphate + 1,3-Bisphospho-D-glycerate ⇌ 3-Phosphoglycerate + alpha-D-glucose-1,6-biphosphate  (cytosol_0)
   Genes: s1_NODE_12_length_38819_cov_12.738759_35 or s1_NODE_6_length_102913_cov_9.382619_73

Genes: s1_NODE_2_length_151384_cov_13.408719_39, s1_NODE_2_length_151384_cov_13.408719_42, s1_NODE_21_length_19054_cov_14.796174_22, s1_NODE_12_length_38819_cov_12.738759_35, s1_NODE_6_length_102913_cov_9.382619_73, s1_NODE_19_length_25630_cov_12.448910_15, s1_NODE_21_length_19054_cov_14.796174_13